One subsystem of GCA_023347275.1 (dienerlab/2026_strain_course), a genome-scale metabolic model of an organism or community that the file does not name: 8 reactions and 1 gene.

1. fumarate reductase, EC 1.3.5.1
   Fumarate + Menaquinol 8 -> Succinate + Menaquinone 8  (cytosol)

2. fumarate reductase complex (i.e. FRD, involved in anaerobic respiration, repressed in aerobic respiration), EC 1.3.5.1
   Succinate + Ubiquinone-8 -> Fumarate + Ubiquinol-8  (cytosol)

3. fumarate reductase, EC 1.3.5.1
   Fumarate + 2-Demethylmenaquinol 8 -> Succinate + 2-Demethylmenaquinone 8  (cytosol)

4. Succinic dehydrogenase, EC 1.3.5.1
   Succinate + Ubiquinone-6 -> Fumarate + Ubiquinol-6  (cytosol)

5. fumarate reductase, EC 1.3.5.1
   Fumarate + Menaquinol6 -> Succinate + Menaquinone6  (cytosol)

6. succinate dehydrogenase (menaquinol 7:0 proton), EC 1.3.5.1
   Fumarate [cytosol] + mql7 [extracellular space] <-> Succinate [cytosol] + Menaquinone 7 [extracellular space]

7. RXN-8807, EC 2.8.3.18
   Acetyl-CoA + Succinate <-> Acetate + Succinyl-CoA  (cytosol)
   Genes: CP094468_1_795

8. succinate dehydrogenase (methylmenaquinol 7: 0proton), EC 1.3.5.1
   Fumarate [cytosol] + methymenaquinol 7 [extracellular space] -> Succinate [cytosol] + methylmenaquinone 7 [extracellular space]

Subsystem: TCA cycle VII (acetate-producers)